ModelinRefCondition_dgdg181_9_c (bgoli/cbmpy-dev), a genome-scale metabolic model of an organism or community that the file does not name: subsystems with one or two reactions
The model file names no subsystems; reactions are grouped by the subsystem or pathway that their identifiers have in BiGG, VMH, KEGG or MetaCyc, so a group may be only a fragment of its pathway.

Nucleotide Metabolism
1. CTP synthase (NH3), EC 6.3.4.2
   ATP + Ammonium + UTP -> ADP + 2 H+ + Phosphate + CTP  (cytosol)

Peptidoglycan biosynthesis
1. Peptidoglycan subunit synthesis Synechocystis sp. PCC6803
   Undecaprenyl-diphospho-N-acetylmuramoyl-(N-acetylglucosamine)-L-ala-D-glu-meso-2,6-diaminopimeloyl-D-ala-D-ala -> H+ + Peptidoglycan subunit of Synechocystis sp. PCC8603 + Undecaprenyl diphosphate  (cytosol)
2. Flypase
   Peptidoglycan subunit of Synechocystis sp. PCC8603 [cytosol] -> Peptidoglycan subunit of Synechocystis sp. PCC8603 [periplasm]

Vitamin B6 metabolism
1. pyridoxine oxidase, EC 1.1.3.12, 1.4.3.5
   O2 + Pyridoxine <-> Hydrogen peroxide + Pyridoxal  (cytosol)
2. pyridoxine 5'-phosphate oxidase
   O2 + Pyridoxine 5'-phosphate <-> Hydrogen peroxide + Pyridoxal 5'-phosphate  (cytosol)

Butanoate metabolism
1. succinate-semialdehyde dehydrogenase (NADP) reversible
   H2O + NADP+ + Succinic semialdehyde <-> 2 H+ + NADPH + Succinate  (cytosol)
2. HCO3 equilibration reaction, EC 4.2.1.1
   CO2 + H2O <-> H+ + Bicarbonate  (cytosol)

Glyoxylate Metabolism
1. glycerate kinase, EC 2.7.1.31
   ATP + (R)-Glycerate -> ADP + H+ + 3-Phospho-D-glycerate  (cytosol)
2. glyoxalate carboligase, EC 4.1.1.47
   H+ + 2 Glyoxylate -> CO2 + 2-Hydroxy-3-oxopropanoate  (cytosol)

Cofactor biosynthesis: Vitamin B12
1. Precorrin 5 <=> Precorrin 6X, EC 2.1.1.152
   H2O + S-Adenosyl-L-methionine + Precorrin 5 -> H+ + Acetate + S-Adenosyl-L-homocysteine + Precorrin 6A  (cytosol)
2. precorrin-8X methylmutase, EC 5.4.99.61
   H+ + Precorrin 8 -> Hydrogenobyrinate  (cytosol)

Tetrahydrobiopterin
1. 6-pyruvoyltetrahydropterin synthase, EC 4.2.3.12
   2-Amino-4-hydroxy-6-(erythro-1,2,3-trihydroxypropyl)dihydropteridine triphosphate -> Inorganic triphosphate + 6-Pyruvoyl-5,6,7,8-tetrahydropterin  (cytosol)

ROS Detoxification
1. catalase, EC 1.11.1.21, 1.11.1.6
   2 Hydrogen peroxide -> O2 + 2 H2O  (cytosol)

Heme Degradation
1. Heme oxygenase 1, EC 1.14.99.3
   5 H+ + 3 O2 + 3 NADPH + Protoheme -> 3 H2O + 3 NADP+ + Biliverdin + Fe2+ + Carbon monoxide  (cytosol)
2. Nad(p)h biliverdin reductase, EC 1.3.1.24
   H+ + NADPH + Biliverdin -> NADP+ + Bilirubin  (cytosol)

PHB byosynthesis
1. acetoacetyl CoA reductase, EC 1.1.1.36
   H+ + NADPH + Acetoacetyl-CoA -> NADP+ + (R)-3-Hydroxybutyryl-CoA  (cytosol)
2. PHB synthetasa
   (R)-3-Hydroxybutyryl-CoA + Growing PHB granule -> CoA + PHB granule  (cytosol)

Respiration
1. polyphosphate kinase
   ATP + Diphosphate <-> ADP + Inorganic triphosphate  (cytosol)

Carbon fixation
1. Ribulose-bisphosphate carboxylase, EC 1.13.11, 4.1.1.39
   O2 + D-Ribulose 1,5-bisphosphate -> 2 H+ + 3-Phospho-D-glycerate + 2-Phosphoglycolate  (cytosol)

TCA cycle
1. Pyruvate dehydrogenase (dihydrolipoamide dehydrogenase) reversible, EC 1.8.1, 1.8.1.4
   NAD+ + Dihydrolipoamide <-> H+ + NADH + Lipoamide  (cytosol)

Amino Acid Metabolism
1. puta3, EC 1.2.1.88, 1.5.1.12
   NAD+ + H2O + L-Glutamate 5-semialdehyde -> 2 H+ + NADH + L-Glutamate  (cytosol)

Sulfur Cysteine and methionine metabolism
1. ferredoxin-sulfite reductase, EC 1.8.7.1
   8 H+ + 6 Reduced ferredoxin + Sulfite -> 3 H2O + 6 Oxidized ferredoxin + Hydrogen sulfide  (cytosol)

Nucleotides
1. nucleoside-diphosphate kinase (ATP_dIDP), EC 2.7.4.6
   ATP + dIDP <-> ADP + dITP  (cytosol)
2. sulfate adenylyltransferase, EC 2.7.7.4
   ATP + H+ + Sulfate -> Diphosphate + Adenosine 5'-phosphosulfate  (cytosol)

cyanophycin metabolism
1. Cyanophycinase
   2 H2O + Cyanophycin (multi-Larginyl-poli [L--aspartic acid]) polimer (n+2) -> L-Aspartate + L-Arginine + Cyanophycin (multi-Larginyl-poli [L--aspartic acid]) polimer (n)  (cytosol)
2. Cyanophycin sinthetase
   2 ATP + L-Aspartate + L-Arginine + Cyanophycin (multi-Larginyl-poli [L--aspartic acid]) polimer (n) -> 2 ADP + 2 H+ + 2 Phosphate + Cyanophycin (multi-Larginyl-poli [L--aspartic acid]) polimer (n+2)  (cytosol)

Central Metabolism
1. glycerol-3-phosphate dehydrogenase (FAD), EC 1.1.5.3, 1.1.99.5
   FAD [cytosol] + Glycerol 3-phosphate [cytosol] -> Dihydroxyacetone phosphate [cytosol] + FADH2 [extracellular space]
2. ribulose-bisphosphate carboxylase, EC 4.1.1.39
   CO2 + H2O + D-Ribulose 1,5-bisphosphate -> 2 H+ + 2 3-Phospho-D-glycerate  (cytosol)

Steroid biosynthesis
1. squalene mutase (cyclizing), EC 5.4.99.17
   Squalene -> Diploptene  (cytosol)
2. squalene mutase (cyclizing), EC 4.2.1.129
   H2O + Squalene -> Diplopterol  (cytosol)

Purine metabolism
1. nucleoside-diphosphate kinase (ATP_IDP), EC 2.7.4.6
   ATP + IDP <-> ADP + ITP  (cytosol)
2. adenine phosphoribosyltransferase, EC 2.4.2.7
   Diphosphate + 5-Amino-1-(5-Phospho-D-ribosyl)imidazole-4-carboxamide <-> 5-Phospho-alpha-D-ribose 1-diphosphate + C04051  (cytosol)

Sterol Metabolism
1. Squalene synthase, EC 2.5.1.21
   H+ + NADPH + 2 Farnesyl diphosphate -> NADP+ + 2 Diphosphate + Squalene  (cytosol)

beta-Alanine metabolism
1. beta-Aminopropion aldehyde_NAD+ oxidoreductase
   NAD+ + H2O + beta-Aminopropion aldehyde -> 2 H+ + NADH + beta-Alanine  (cytosol)

Pyridoxine Metabolism
1. pyridoxal oxidase, EC 1.4.3.5
   0.5 O2 + 2 H2O + Ammonium + Pyridoxal <-> 2 Hydrogen peroxide + Pyridoxamine  (cytosol)

NAD Metabolism
1. NMN synthetase, EC 2.4.2.12
   H+ + 5-Phospho-alpha-D-ribose 1-diphosphate + Nicotinamide -> Diphosphate + NMN  (cytosol)
2. NAD synthase (glutamine-hydrolysing), EC 6.3.5.1
   ATP + H2O + L-Glutamine + Deamino-NAD+ -> H+ + NAD+ + Diphosphate + L-Glutamate + AMP  (cytosol)

Pyrimidine metabolism
1. pyruvate kinase(5), EC 2.7.1.40
   H+ + Phosphoenolpyruvate + IDP -> Pyruvate + ITP  (cytosol)
2. dCTP deaminase, EC 3.5.4.13
   H+ + H2O + CTP -> Ammonium + UTP  (cytosol)

Hydrogen production
1. Bidirectional [NiFe] Hydrogenase, EC 1.12.1.3, 1.12.1.5
   H+ + NADPH <-> NADP+ + H2  (cytosol)

Gluconeogenesis
1. pyruvate dehydrogenase (lipoamide), EC 1.2.4.1
   H+ + Pyruvate + Lipoamide -> CO2 + S-Acetyldihydrolipoamide  (cytosol)
2. pyruvate dehydrogenase (dihydrolipoamide) reversible, EC 2.3.1.12, 2.3.1.168
   CoA + S-Acetyldihydrolipoamide <-> Acetyl-CoA + Dihydrolipoamide  (cytosol)

Glycine, serine, alanine, and threonine metabolism
1. aspartate kinase, irreversible
   ATP + L-Aspartate -> ADP + 4-Phospho-L-aspartate  (cytosol)
2. homoserine dehydrogenase (NADH)
   NAD+ + L-Homoserine <-> H+ + NADH + L-Aspartate 4-semialdehyde  (cytosol)

Polyprenyl Metabolism
1. decaprenyl synthase, EC 2.5.1.91
   Farnesyl diphosphate + 7 Isopentenyl diphosphate -> 7 Diphosphate + all trans Decaprenyl diphosphate  (cytosol)
2. undecaprenyl-diphosphate synthase
   Isopentenyl diphosphate + all trans Decaprenyl diphosphate -> Diphosphate + Undecaprenyl diphosphate  (cytosol)

Phenylalanine metabolism
1. Phenylpyruvate_oxygen oxidoreductase (hydroxylating,decarboxylating), EC 1.13.11.27
   O2 + Phenylpyruvate -> CO2 + 2-Hydroxyphenylacetate  (cytosol)

Transport, Outer Membrane
1. Bicarbonate transport via diffusion (extracellular to periplasm)
   Bicarbonate [extracellular space] <-> Bicarbonate [periplasm]

Glycogen and sucrose metabolism
1. sucrose phosphate synthase, EC 2.4.1.14
   D-Fructose 6-phosphate + UDPglucose -> H+ + UDP + Sucrose 6-phosphate  (cytosol)
2. sucrose-phosphate phosphatase, EC 3.1.3.24
   H2O + Sucrose 6-phosphate -> Phosphate + Sucrose  (cytosol)

Tyrosine metabolism
1. 3,4-Dihydroxyphenylethyleneglycol_NAD+ oxidoreductase, EC 1.1.1.1
   H+ + 3,4-Dihydroxymandelaldehyde + NADH <-> 3,4-Dihydroxyphenylethyleneglycol + NAD+  (cytosol)
2. 4-Hydroxyphenylpyruvate_oxygen oxidoreductase, EC 1.13.11.27
   3-(4-Hydroxyphenyl)pyruvate + O2 -> CO2 + Homogentisate  (cytosol)

Cholesterol metabolism
1. farnesyltranstransferase, EC 2.5.1.29
   Farnesyl diphosphate + Isopentenyl diphosphate -> Diphosphate + Geranylgeranyl diphosphate  (cytosol)

Thiamin Biosynthesis
1. thiazole synthesis from xylulose
   Oxidized ferredoxin + L-Cysteine + L-Tyrosine + 1-deoxy-D-xylulose -> H+ + CO2 + H2O + Pyruvate + Ammonium + Reduced ferredoxin + 4-Hydroxy-benzyl alcohol + 4-Methyl-5-(2-hydroxyethyl)-thiazole  (cytosol)

Thiamine metabolism
1. 4-amino-5-hydroxymethyl-2-methylpyrimidine synthetase
   2 H+ + 5-amino-1-(5-phospho-D-ribosyl)imidazole -> Phosphate + 4-Amino-5-hydroxymethyl-2-methylpyrimidine + Glycolaldehyde  (cytosol)

CoA Biosynthesis
1. 4'-Phosphopantothenate:L-cysteine ligase, EC 6.3.2, 6.3.2.5
   ATP + L-Cysteine + D-4'-Phosphopantothenate -> H+ + Diphosphate + AMP + N-((R)-4-Phosphopantothenoyl)-L-cysteine  (cytosol)

Transport, extracellular
1. co transport via diffusion (extracellular to periplasm)
   Carbon monoxide [extracellular space] <-> Carbon monoxide [periplasm]

Urea cycle/amino group metabolism
1. arginase, EC 3.5.3.1
   H2O + L-Arginine -> Urea + Ornithine  (cytosol)

Calvin cycle/Pentose phosphate pathway
1. phosphoribulokinase, EC 2.7.1.19
   ATP + D-Ribulose 5-phosphate -> ADP + H+ + D-Ribulose 1,5-bisphosphate  (cytosol)

Folate biosynthesis
1. dihydroneopterin aldolase
   Dihydroneopterin -> Glycolaldehyde + 2-Amino-4-hydroxy-6-hydroxymethyl-7,8-dihydropteridine  (cytosol)
2. Dihydropteroate synthase
   4-Aminobenzoate + 2-Amino-4-hydroxy-6-hydroxymethyl-7,8-dihydropteridine -> H2O + Dihydropteroate  (cytosol)

Biomass and maintenance functions
1. Nucleoside-triphosphatase (ATP), EC 3.6.1.15, 3.6.1.3, 3.6.1.5
   ATP + H2O -> ADP + Phosphate + H+  (cytosol)

Galactose metabolism
1. UTP-glucose-1-phosphate uridylyltransferase
   H+ + UTP + D-Glucose 1-phosphate <-> Diphosphate + UDPglucose  (cytosol)
2. galactokinase
   ATP + D-Galactose -> ADP + H+ + alpha-D-Galactose 1-phosphate  (cytosol)

IMP Biosynthesis
1. phosphoribosylaminoimidazole carboxylase, EC 4.1.1.21
   CO2 + 5-amino-1-(5-phospho-D-ribosyl)imidazole <-> H+ + 5-amino-1-(5-phospho-D-ribosyl)imidazole-4-carboxylate  (cytosol)

Transport, ABC system
1. Urea transport via ABC system (periplasm)
   ATP [cytosol] + H2O [cytosol] + Urea [periplasm] -> ADP [cytosol] + H+ [cytosol] + Phosphate [cytosol] + Urea [cytosol]

Vitamin B12 metabolism
1. threonine-phosphate decarboxylase
   H+ + L-Threonine O-3-phosphate -> CO2 + D-1-Aminopropan-2-ol O-phosphate  (cytosol)

COA SYNTHESIS
1. pantetheine-phosphate adenylyltransferase
   ATP + H+ + Pantetheine 4'-phosphate <-> Diphosphate + Dephospho-CoA  (cytosol)

Tryptophan metabolism
1. aldehyde dehydrogenase (indole-3-acetaldehyde, NAD), EC 1.2.1.3
   NAD+ + H2O + Indole-3-acetaldehyde -> 2 H+ + NADH + Indole-3-acetate  (cytosol)

Peptidoglycan Metabolism
1. UDP-N-acetylmuramoyl-L-alanyl-D-glutamyl-L-lysyl-D-alanyl-D-alanine synthetase (gamma-glutamate), EC 6.3.2.10
   ATP + D-Alanyl-D-alanine + Reduced ferredoxin + UDP-N-acetylmuramoyl-L-alanyl-gamma-D-glutamyl-L-lysine -> ADP + Phosphate + Oxidized ferredoxin + UDP-N-acetylmuramoyl-L-alanyl-gamma-D-glutamyl-L-lysyl-D-alanyl-D-alanine  (cytosol)

Glutathione metabolism
1. glutathione peridoxase
   Hydrogen peroxide + 2 Reduced glutathione <-> 2 H2O + Oxidized glutathione  (cytosol)
2. glutathione hydralase (periplasmic), EC 3.4.19, 3.4.19.13
   H2O + Reduced glutathione -> L-Glutamate + Cys-Gly  (cytosol)

Glycine and Serine Metabolism
1. phosphoglycerate dehydrogenase reversible, EC 1.1.1.95
   NAD+ + 3-Phospho-D-glycerate -> H+ + NADH + 3-Phosphohydroxypyruvate  (cytosol)
2. glycine hydroxymethyltransferase, reversible, EC 2.1.2.1
   5,6,7,8-Tetrahydrofolate + L-Serine <-> H2O + Glycine + 5,10-Methylenetetrahydrofolate  (cytosol)

Cofactor and Prosthetic Group Biosynthesis, Porphyrin and Chlorophyll Metabolism
1. cobaltochelatase, EC 6.6.1.2
   ATP + H2O + Co2+ + Hydrogenobyrinate a,c diamide -> ADP + 2 H+ + Phosphate + Cob(II)yrinate a,c diamide  (cytosol)

Heme synthesis
1. glutamate-1-semialdehyde aminotransferase
   L-Glutamate 1-semialdehyde -> 5-Amino-4-oxopentanoate  (cytosol)

Inositol phosphate metabolism
1. myo-Inositol-1-phosphate synthase, EC 5.5.1.4
   D-Glucose 6-phosphate -> 1D-myo-Inositol 1-phosphate  (cytosol)

Terpenoid Biosynthesis
1. geranylgeranyl diphosphate reductase, EC 1.3.1.83
   3 H+ + 3 NADPH + Geranylgeranyl diphosphate -> 3 NADP+ + Phytyl diphosphate  (cytosol)

Phenylalanine, tyrosine and tryptophan biosynthesis
1. Anthranilate synthase 2, EC 4.1.3.27
   chorismate + Ammonium -> H+ + Pyruvate + H2O + Anthranilate  (cytosol)

Glycerolipid metabolism
1. D-Glyceraldehyde dehydrogenase, EC 1.2.1.3
   NAD+ + H2O + D-Glyceraldehyde <-> 2 H+ + NADH + (R)-Glycerate  (cytosol)

Phylloquinone biosynthesis
1. demethylphylloquinone methyltransferase, EC 2.1.1.163
   S-Adenosyl-L-methionine + Demethylphylloquinone -> H+ + S-Adenosyl-L-homocysteine + Phylloquinone  (cytosol)

Glycine, serine and threonine metabolism
1. L-serine ammonia-lyase, EC 4.3.1.15, 4.3.1.17, 4.3.1.19
   L-Serine -> Pyruvate + Ammonium  (cytosol)

Methionine and cysteine metabolism
1. serine O-acetyltransferase, irreversible
   Acetyl-CoA + L-Serine -> CoA + O-Acetyl-L-serine  (cytosol)

Purine synthesis
1. phosphoribosylglycinamide synthetase
   ATP + Glycine + 5-Phospho-beta-D-ribosylamine -> ADP + H+ + Phosphate + N1-(5-Phospho-D-ribosyl)glycinamide  (cytosol)
2. phosphoribosylaminoimidazolesuccinocarboxamide synthase
   ATP + L-Aspartate + 5-amino-1-(5-phospho-D-ribosyl)imidazole-4-carboxylate <-> ADP + H+ + Phosphate + (S)-2-[5-Amino-1-(5-phospho-D-ribosyl)imidazole-4-carboxamido]succinate  (cytosol)

UREA CYCLE
1. urease, EC 3.5.1.5
   2 H+ + H2O + Urea -> CO2 + 2 Ammonium  (cytosol)

Photorespiration/Glyoxylate Degredation
1. oxalate decarboxylase, EC 4.1.1.2
   H+ + Oxalate -> CO2 + Formate  (cytosol)

Transport: Thylakoid Membrane
1. O2 transport (diffusion), lumen
   O2 [thylakoid lumen] <-> O2 [cytosol]
2. H2O transport via diffusion (tilacoid)
   H2O [thylakoid lumen] <-> H2O [cytosol]

Aminosugar metabolism
1. UDP-N-acetyl-D-glucosamine 2-epimerase (Hydrolysis), EC 3.2.1.183, 5.1.3.14, 5.1.3.7
   H2O + UDP-N-acetyl-D-glucosamine <-> H+ + UDP + N-Acetyl-D-mannosamine  (cytosol)

Carbohydrate Metabolism
1. Acetolactate decarboxylase, EC 4.1.1.5
   (S)-2-Acetolactate + H+ <-> CO2 + R-Acetoin  (cytosol)